Pentose phosphate pathway in Spiroplasma mirum ATCC 29335
Subsystem of KBase model GCF_000565195.1, a genome-scale metabolic model of Spiroplasma mirum ATCC 29335. It holds 5 reactions and 6 genes.
The model file names no subsystems; reactions are grouped by the subsystem or pathway that their identifiers have in BiGG, VMH, KEGG or MetaCyc, so a group may be only a fragment of its pathway.

1. 2-deoxy-D-ribose-5-phosphate acetaldehyde-lyase (D-glyceraldehyde-3-phosphate-forming) (rxn00784_c0), EC 4.1.2.4
   deoxyribose-5-phosphate <=> Acetaldehyde + Glyceraldehyde3-phosphate  (cytosol)
   Genes: P344_RS04320

2. Sedoheptulose-7-phosphate:D-glyceraldehyde-3-phosphate glycolaldehyde transferase (rxn01200_c0), EC 2.2.1.1
   Glyceraldehyde3-phosphate + Sedoheptulose7-phosphate <=> ribose-5-phosphate + D-Xylulose5-phosphate  (cytosol)
   Genes: P344_RS02625

3. D-ribose-5-phosphate aldose-ketose-isomerase (rxn00777_c0), EC 5.3.1.6
   ribose-5-phosphate <=> D-Ribulose5-phosphate  (cytosol)
   Genes: P344_RS04920

4. D-Ribulose-5-phosphate 3-epimerase (rxn01116_c0), EC 5.1.3.1
   D-Ribulose5-phosphate <=> D-Xylulose5-phosphate  (cytosol)
   Genes: P344_RS04580 and P344_RS04385

5. ATP:D-ribose-5-phosphate diphosphotransferase (rxn00770_c0), EC 2.7.6.1
   ATP + ribose-5-phosphate <=> AMP + H+ + PRPP  (cytosol)
   Genes: P344_RS04905